Cecum.out.p_ctg.gfa.seq.fa.len.circular.fa.152 (ParkinsonLab/ChickenGIT_modeling): glycolysis III (from glucose)
Organism: an organism or community that the file does not name
36 reactions and 9 genes.

1. ATP:pyruvate 2-O-phosphotransferase (rxn00148_c0), EC 2.7.1.40
   H+ + ADP + Phosphoenolpyruvate -> Pyruvate + ATP  (cytosol)
   Genes: Cecum_out_p_ctg_gfa_seq_fa_len_circular__661015_662433

2. GTP:pyruvate 2-O-phosphotransferase (rxn00304_c0), EC 2.7.1.40
   H+ + Phosphoenolpyruvate + GDP -> Pyruvate + GTP  (cytosol)
   Genes: Cecum_out_p_ctg_gfa_seq_fa_len_circular__661015_662433

3. UTP:pyruvate 2-O-phosphotransferase (rxn00460_c0), EC 2.7.1.40
   H+ + UDP + Phosphoenolpyruvate -> Pyruvate + UTP  (cytosol)
   Genes: Cecum_out_p_ctg_gfa_seq_fa_len_circular__661015_662433

4. UTP:D-fructose-6-phosphate 1-phosphotransferase (rxn00556_c0), EC 2.7.1.11
   UTP + D-fructose-6-phosphate -> H+ + UDP + D-fructose-1,6-bisphosphate  (cytosol)
   Genes: Cecum_out_p_ctg_gfa_seq_fa_len_circular__1034580_1033507 or Cecum_out_p_ctg_gfa_seq_fa_len_circular__607634_606678

5. D-fructose-1,6-bisphosphate D-glyceraldehyde-3-phosphate-lyase (glycerone-phosphate-forming) (rxn00786_c0), EC 4.1.2.13, 4.1.2.7
   D-fructose-1,6-bisphosphate <-> Glyceraldehyde3-phosphate + Glycerone-phosphate  (cytosol)
   Genes: Cecum_out_p_ctg_gfa_seq_fa_len_circular__621410_622273

6. D-glyceraldehyde-3-phosphate aldose-ketose-isomerase (rxn00747_c0), EC 5.3.1.1
   Glyceraldehyde3-phosphate <-> Glycerone-phosphate  (cytosol)
   Genes: Cecum_out_p_ctg_gfa_seq_fa_len_circular__771476_772213

7. Sedoheptulose 1,7-bisphosphate D-glyceraldehyde-3-phosphate-lyase (rxn01334_c0), EC 4.1.2.13, 4.1.2.7
   Sedoheptulose 1,7-bisphosphate <-> Glycerone-phosphate + D-Erythrose4-phosphate  (cytosol)
   Genes: Cecum_out_p_ctg_gfa_seq_fa_len_circular__621410_622273

8. D-Fructose 1-phosphate D-glyceraldehyde-3-phosphate-lyase (rxn01870_c0), EC 4.1.2.13, 4.1.2.7
   D-fructose-1-phosphate <-> Glycerone-phosphate + D-Glyceraldehyde  (cytosol)
   Genes: Cecum_out_p_ctg_gfa_seq_fa_len_circular__621410_622273

9. beta-D-fructose-1,6-bisphosphate D-glyceraldehyde-3-phosphate-lyase (glycerone-phosphate-forming) (rxn15116_c0), EC 4.1.2.13, 4.1.2.7
   1,6-di-O-phosphonato-beta-D-fructofuranose <-> Glyceraldehyde3-phosphate + Glycerone-phosphate  (cytosol)
   Genes: Cecum_out_p_ctg_gfa_seq_fa_len_circular__621410_622273

10. D-Glyceraldehyde-3-phosphate:NAD+ oxidoreductase(phosphorylating) (rxn00781_c0), EC 1.2.1.12
   Phosphate + NAD + Glyceraldehyde3-phosphate <-> H+ + NADH + 1,3-Bisphospho-D-glycerate  (cytosol)
   Genes: Cecum_out_p_ctg_gfa_seq_fa_len_circular__621088_620087

11. ATP:3-phospho-D-glycerate 1-phosphotransferase (rxn01100_c0), EC 2.7.2.3
   ATP + 3-Phosphoglycerate <-> ADP + 1,3-Bisphospho-D-glycerate  (cytosol)
   Genes: Cecum_out_p_ctg_gfa_seq_fa_len_circular__769958_771262

12. UTP:Sedoheptulose 7-phosphate 1-phosphotransferase (rxn01347_c0), EC 2.7.1.11
   UTP + Sedoheptulose7-phosphate -> H+ + UDP + Sedoheptulose 1,7-bisphosphate  (cytosol)
   Genes: Cecum_out_p_ctg_gfa_seq_fa_len_circular__1034580_1033507 or Cecum_out_p_ctg_gfa_seq_fa_len_circular__607634_606678

13. UTP:D-Tagatose 6-phosphate 1-phosphotransferase (rxn02316_c0), EC 2.7.1.11
   UTP + D-Tagatose 6-phosphate -> H+ + UDP + D-Tagatose 1,6-biphosphate  (cytosol)
   Genes: Cecum_out_p_ctg_gfa_seq_fa_len_circular__1034580_1033507 or Cecum_out_p_ctg_gfa_seq_fa_len_circular__607634_606678

14. UTP:D-fructose-6-phosphate 1-phosphotransferase (rxn15065_c0), EC 2.7.1.11
   UTP + 6-O-phosphonato-beta-D-fructofuranose -> H+ + UDP + 1,6-di-O-phosphonato-beta-D-fructofuranose  (cytosol)
   Genes: Cecum_out_p_ctg_gfa_seq_fa_len_circular__1034580_1033507 or Cecum_out_p_ctg_gfa_seq_fa_len_circular__607634_606678

15. D-glucose-6-phosphate aldose-ketose-isomerase (rxn00558_c0), EC 5.3.1.9
   D-glucose-6-phosphate <-> D-fructose-6-phosphate  (cytosol)
   Genes: Cecum_out_p_ctg_gfa_seq_fa_len_circular__280568_281899

16. ATP:D-fructose-6-phosphate 1-phosphotransferase (rxn00545_c0), EC 2.7.1.11
   ATP + D-fructose-6-phosphate -> H+ + ADP + D-fructose-1,6-bisphosphate  (cytosol)
   Genes: Cecum_out_p_ctg_gfa_seq_fa_len_circular__1034580_1033507 or Cecum_out_p_ctg_gfa_seq_fa_len_circular__607634_606678

17. CTP:D-fructose-6-phosphate 1-phosphotransferase (rxn00554_c0), EC 2.7.1.11
   CTP + D-fructose-6-phosphate -> H+ + CDP + D-fructose-1,6-bisphosphate  (cytosol)
   Genes: Cecum_out_p_ctg_gfa_seq_fa_len_circular__1034580_1033507 or Cecum_out_p_ctg_gfa_seq_fa_len_circular__607634_606678

18. CTP:pyruvate 2-O-phosphotransferase (rxn00411_c0), EC 2.7.1.40
   H+ + Phosphoenolpyruvate + CDP -> Pyruvate + CTP  (cytosol)
   Genes: Cecum_out_p_ctg_gfa_seq_fa_len_circular__661015_662433

19. CTP:Sedoheptulose 7-phosphate 1-phosphotransferase (rxn01346_c0), EC 2.7.1.11
   CTP + Sedoheptulose7-phosphate -> H+ + CDP + Sedoheptulose 1,7-bisphosphate  (cytosol)
   Genes: Cecum_out_p_ctg_gfa_seq_fa_len_circular__1034580_1033507 or Cecum_out_p_ctg_gfa_seq_fa_len_circular__607634_606678

20. CTP:D-Tagatose 6-phosphate 1-phosphotransferase (rxn02315_c0), EC 2.7.1.11
   CTP + D-Tagatose 6-phosphate -> H+ + CDP + D-Tagatose 1,6-biphosphate  (cytosol)
   Genes: Cecum_out_p_ctg_gfa_seq_fa_len_circular__1034580_1033507 or Cecum_out_p_ctg_gfa_seq_fa_len_circular__607634_606678

21. CTP:D-fructose-6-phosphate 1-phosphotransferase (rxn15063_c0), EC 2.7.1.11
   CTP + 6-O-phosphonato-beta-D-fructofuranose -> H+ + CDP + 1,6-di-O-phosphonato-beta-D-fructofuranose  (cytosol)
   Genes: Cecum_out_p_ctg_gfa_seq_fa_len_circular__1034580_1033507 or Cecum_out_p_ctg_gfa_seq_fa_len_circular__607634_606678

22. ITP:D-fructose-6-phosphate 1-phosphotransferase (rxn00557_c0), EC 2.7.1.11
   ITP + D-fructose-6-phosphate -> H+ + IDP + D-fructose-1,6-bisphosphate  (cytosol)
   Genes: Cecum_out_p_ctg_gfa_seq_fa_len_circular__1034580_1033507 or Cecum_out_p_ctg_gfa_seq_fa_len_circular__607634_606678

23. ITP:pyruvate 2-O-phosphotransferase (rxn00517_c0), EC 2.7.1.40
   H+ + Phosphoenolpyruvate + IDP -> Pyruvate + ITP  (cytosol)
   Genes: Cecum_out_p_ctg_gfa_seq_fa_len_circular__661015_662433

24. ITP:Sedoheptulose 7-phosphate 1-phosphotransferase (rxn01348_c0), EC 2.7.1.11
   ITP + Sedoheptulose7-phosphate -> H+ + IDP + Sedoheptulose 1,7-bisphosphate  (cytosol)
   Genes: Cecum_out_p_ctg_gfa_seq_fa_len_circular__1034580_1033507 or Cecum_out_p_ctg_gfa_seq_fa_len_circular__607634_606678

25. ITP:D-Tagatose 6-phosphate 1-phosphotransferase (rxn02317_c0), EC 2.7.1.11
   ITP + D-Tagatose 6-phosphate -> H+ + IDP + D-Tagatose 1,6-biphosphate  (cytosol)
   Genes: Cecum_out_p_ctg_gfa_seq_fa_len_circular__1034580_1033507 or Cecum_out_p_ctg_gfa_seq_fa_len_circular__607634_606678

26. ITP:D-fructose-6-phosphate 1-phosphotransferase (rxn15066_c0), EC 2.7.1.11
   ITP + 6-O-phosphonato-beta-D-fructofuranose -> H+ + IDP + 1,6-di-O-phosphonato-beta-D-fructofuranose  (cytosol)
   Genes: Cecum_out_p_ctg_gfa_seq_fa_len_circular__1034580_1033507 or Cecum_out_p_ctg_gfa_seq_fa_len_circular__607634_606678

27. beta-D-Glucose 6-phosphate ketol-isomerase (rxn02380_c0), EC 5.3.1.9
   beta-D-Glucose 6-phosphate <-> D-fructose-6-phosphate  (cytosol)
   Genes: Cecum_out_p_ctg_gfa_seq_fa_len_circular__280568_281899

28. dATP:pyruvate 2-O-phosphotransferase (rxn00840_c0), EC 2.7.1.40
   H+ + Phosphoenolpyruvate + dADP -> Pyruvate + dATP  (cytosol)
   Genes: Cecum_out_p_ctg_gfa_seq_fa_len_circular__661015_662433

29. 2-Phospho-D-glycerate 2,3-phosphomutase (rxn01106_c0), EC 5.4.2.12
   2-Phospho-D-glycerate <-> 3-Phosphoglycerate  (cytosol)
   Genes: Cecum_out_p_ctg_gfa_seq_fa_len_circular__774493_776046

30. ATP:Sedoheptulose 7-phosphate 1-phosphotransferase (rxn01343_c0), EC 2.7.1.11
   ATP + Sedoheptulose7-phosphate -> H+ + ADP + Sedoheptulose 1,7-bisphosphate  (cytosol)
   Genes: Cecum_out_p_ctg_gfa_seq_fa_len_circular__1034580_1033507 or Cecum_out_p_ctg_gfa_seq_fa_len_circular__607634_606678

31. dGTP:pyruvate 2-O-phosphotransferase (rxn01354_c0), EC 2.7.1.40
   H+ + Phosphoenolpyruvate + dGDP -> Pyruvate + dGTP  (cytosol)
   Genes: Cecum_out_p_ctg_gfa_seq_fa_len_circular__661015_662433

32. NTP:pyruvate O2-phosphotransferase (rxn01667_c0), EC 2.7.1.40
   H+ + Phosphoenolpyruvate + NDP -> Pyruvate + NTP  (cytosol)
   Genes: Cecum_out_p_ctg_gfa_seq_fa_len_circular__661015_662433

33. alpha-D-Glucose 6-phosphate ketol-isomerase (rxn01977_c0), EC 5.3.1.9
   D-glucose-6-phosphate <-> beta-D-Glucose 6-phosphate  (cytosol)
   Genes: Cecum_out_p_ctg_gfa_seq_fa_len_circular__280568_281899

34. ATP:D-tagatose-6-phosphate 1-phosphotransferase (rxn02314_c0), EC 2.7.1.11
   ATP + D-Tagatose 6-phosphate -> H+ + ADP + D-Tagatose 1,6-biphosphate  (cytosol)
   Genes: Cecum_out_p_ctg_gfa_seq_fa_len_circular__1034580_1033507 or Cecum_out_p_ctg_gfa_seq_fa_len_circular__607634_606678

35. alpha-D-Glucose 6-phosphate ketol-isomerase (rxn15364_c0), EC 5.3.1.9
   6-O-phosphonato-alpha-D-glucopyranose <-> 6-O-phosphonato-beta-D-fructofuranose  (cytosol)
   Genes: Cecum_out_p_ctg_gfa_seq_fa_len_circular__280568_281899

36. ATP:D-fructose-6-phosphate 1-phosphotransferase (rxn15493_c0), EC 2.7.1.11
   ATP + 6-O-phosphonato-beta-D-fructofuranose -> H+ + ADP + 1,6-di-O-phosphonato-beta-D-fructofuranose  (cytosol)
   Genes: Cecum_out_p_ctg_gfa_seq_fa_len_circular__1034580_1033507 or Cecum_out_p_ctg_gfa_seq_fa_len_circular__607634_606678